AGORA2 Bacillus cereus BAG6O 2: Squalene and cholesterol synthesis
Organism: Bacillus cereus BAG6O 2
3 reactions and 6 genes.

reaction | equation | compartment | EC | gene rule | PMID
DPMVDc: Diphosphomevalonate Decarboxylase, Cytosol | (R)-5-Diphosphomevalonate + ATP → ADP + CO2 + Isopentenyl diphosphate + phosphate | cytosol | - | WP_002202861.1 | -
IPDDI: Isopentenyl-Diphosphate D-Isomerase | Isopentenyl diphosphate ⇌ Dimethylallyl diphosphate | cytosol | 5.3.3.2 | IEM_RS18975 | -
FDPDPL: (2E,6E)-farnesyl-diphosphate diphosphate-lyase(alpha-farnesene-forming) | Farnesyl diphosphate ⇌ alpha-Farnesene + Diphosphate | cytosol | - | WP_002202612.1 or WP_002110458.1 or IEM_RS02530 or IEM_RS18885 | -